Folate metabolism in Enterococcus faecium UAA718
Subsystem of AGORA2 Enterococcus faecium UAA718, a genome-scale metabolic model of Enterococcus faecium UAA718, version 2.01. It holds 11 reactions and 12 genes.

1. Meso-diaminopimelate D-dehydrogenase (DAPMDH), EC 1.4.1.16
   meso-2,6-Diaminoheptanedioate + H2O + NADP+ <=> H+ + L-2-Amino-6-oxopimelate + NADPH + Ammonium  (cytosol)
   Genes: 1157456.3.2620.peg

2. dihydrofolate synthase (DHFS), EC 6.3.2.12
   ATP + Dihydropteroate + L-glutamate => ADP + 7,8-Dihydrofolate + H+ + phosphate  (cytosol)
   Genes: 1157456.3.2158_11_19.peg

3. dihydrofolate reductase (DHFOR2), EC 1.5.1.3
   7,8-Dihydrofolate + NADP+ <=> Folate + NADPH  (cytosol)
   Genes: SK5_RS16135 or SK5_RS07815 or SK5_RS15355

4. Dihydrofolate Reductase (DHFR), EC 1.5.1.3
   7,8-Dihydrofolate + H+ + NADPH <=> NADP+ + 5,6,7,8-Tetrahydrofolate  (cytosol)
   Genes: 1157456.3.1058_12.peg or 1157456.3.1207_12.peg or 1157456.3.1913_12.peg

5. TetrahydrofolateL-glutamate gamma-ligase (ADP-forming) (FPGS_tm), EC 6.3.2.17
   ATP + L-glutamate + 5,6,7,8-Tetrahydrofolate => ADP + H+ + phosphate + Tetrahydrofolyl-[Glu](2)  (cytosol)
   Genes: 1157456.3.2158_11_19.peg

6. Formate-Tetrahydrofolate Ligase (FTHFL), EC 6.3.2.17
   ATP + Formate + 5,6,7,8-Tetrahydrofolate => 10-Formyltetrahydrofolate + ADP + phosphate  (cytosol)
   Genes: SK5_RS14280

7. Folylpolyglutamate Synthetase (10Fthf) (FPGS7), EC 6.3.2.17
   10-Formyltetrahydrofolate + ATP + 4 L-glutamate => 10-formyltetrahydrofolate-[Glu](5) + ADP + 3 H2O + H+ + phosphate  (cytosol)
   Genes: SK5_RS09030 and SK5_RS09030

8. Methenyltetrahydrofolate Cyclohydrolase (MTHFC), EC 3.5.4.9
   H2O + 5,10-Methenyltetrahydrofolate <=> 10-Formyltetrahydrofolate + H+  (cytosol)
   Genes: SK5_RS14280 or (SK5_RS08625 and SK5_RS08625)

9. 5-Formethyltetrahydrofolate Cyclo-Ligase (FTHFCL), EC 6.3.3.2
   5-formyltetrahydrofolate(2-) + ATP => ADP + 5,10-Methenyltetrahydrofolate + phosphate  (cytosol)
   Genes: SK5_RS16160

10. Methylenetetrahydrofolate Dehydrogenase (NADP) (MTHFD), EC 1.5.1.5
   5,10-Methylenetetrahydrofolate + NADP+ <=> 5,10-Methenyltetrahydrofolate + NADPH  (cytosol)
   Genes: SK5_RS08625 and SK5_RS08625

11. methylenetetrahydrofolate reductase NADPH2 (METFR), EC 1.5.1.20
   5-Methyltetrahydrofolate + NADP+ <=> 2 H+ + 5,10-Methylenetetrahydrofolate + NADPH  (cytosol)

Genes: 1157456.3.2620.peg, SK5_RS16135, SK5_RS07815, SK5_RS15355, 1157456.3.1058_12.peg, 1157456.3.1207_12.peg, 1157456.3.1913_12.peg, 1157456.3.2158_11_19.peg, SK5_RS09030, SK5_RS16160, SK5_RS14280, SK5_RS08625